Biosynthesis of amino acids - Sphaerospermopsis torques-reginae
KEGG pathway stoq01230
Organism: Sphaerospermopsis torques-reginae (Prokaryotes > Bacteria > Cyanobacteriota > Sphaerospermopsis)
Projected from a reference pathway through KEGG orthologs, so not all of it need apply to this organism.
Only part of this genome's gene assignments is listed here.
Class: Pathway map

[Lysine biosynthesis, DAP aminotransferase pathway, aspartate => lysine (module M00527, complete in this genome)]
(1) L-Aspartate => 4-Phospho-L-aspartate. ATP + L-Aspartate <=> ADP + 4-Phospho-L-aspartate (R00480, EC 2.7.2.4). Catalysed by aspartate kinase: K2F26_00565.
(2) 4-Phospho-L-aspartate => L-Aspartate 4-semialdehyde. L-Aspartate 4-semialdehyde + Orthophosphate + NADP+ <=> 4-Phospho-L-aspartate + NADPH + H+ (R02291, EC 1.2.1.11). Catalysed by aspartate-semialdehyde dehydrogenase: K2F26_21755.
(3) L-Aspartate 4-semialdehyde => (2S,4S)-4-Hydroxy-2,3,4,5-tetrahydrodipicolinate. L-Aspartate 4-semialdehyde + Pyruvate <=> (2S,4S)-4-Hydroxy-2,3,4,5-tetrahydrodipicolinate + H2O (R10147, EC 4.3.3.7). Catalysed by 4-hydroxy-tetrahydrodipicolinate synthase: dapA (K2F26_21760).
(4) (2S,4S)-4-Hydroxy-2,3,4,5-tetrahydrodipicolinate => 2,3,4,5-Tetrahydrodipicolinate. 2,3,4,5-Tetrahydrodipicolinate + NAD+ + H2O <=> (2S,4S)-4-Hydroxy-2,3,4,5-tetrahydrodipicolinate + NADH + H+ (R04198, EC 1.17.1.8). Catalysed by 4-hydroxy-tetrahydrodipicolinate reductase: dapB (K2F26_09305). Alternatively: 2,3,4,5-Tetrahydrodipicolinate + NADP+ + H2O <=> (2S,4S)-4-Hydroxy-2,3,4,5-tetrahydrodipicolinate + NADPH + H+ (R04199, EC 1.17.1.8). Catalysed by 4-hydroxy-tetrahydrodipicolinate reductase: dapB.
(5) 2,3,4,5-Tetrahydrodipicolinate => LL-2,6-Diaminoheptanedioate. LL-2,6-Diaminoheptanedioate + 2-Oxoglutarate <=> 2,3,4,5-Tetrahydrodipicolinate + L-Glutamate + H2O (R07613, EC 2.6.1.83). Catalysed by LL-diaminopimelate aminotransferase: K2F26_00410, K2F26_17860.
(6) LL-2,6-Diaminoheptanedioate <=> meso-2,6-Diaminoheptanedioate (R02735, EC 5.1.1.7). Catalysed by diaminopimelate epimerase: dapF (K2F26_00160).
(7) meso-2,6-Diaminoheptanedioate => L-Lysine. meso-2,6-Diaminoheptanedioate <=> L-Lysine + CO2 (R00451, EC 4.1.1.20). Catalysed by diaminopimelate decarboxylase: lysA (K2F26_00855), K2F26_23440.

[Glycolysis, core module involving three-carbon compounds (module M00002, complete in this genome)]
(1) Glycerone phosphate <=> D-Glyceraldehyde 3-phosphate. D-Glyceraldehyde 3-phosphate <=> Glycerone phosphate (R01015, EC 5.3.1.1). Catalysed by triosephosphate isomerase (TIM): tpiA (K2F26_19035).
(2) D-Glyceraldehyde 3-phosphate <=> 3-Phospho-D-glyceroyl phosphate. D-Glyceraldehyde 3-phosphate + Orthophosphate + NAD+ <=> 3-Phospho-D-glyceroyl phosphate + NADH + H+ (R01061, EC 1.2.1.12, 1.2.1.59). Catalysed by glyceraldehyde 3-phosphate dehydrogenase (phosphorylating): gap (K2F26_08820); glyceraldehyde-3-phosphate dehydrogenase (NAD(P)+) (phosphorylating): K2F26_13640. Alternatively: D-Glyceraldehyde 3-phosphate + Orthophosphate + NADP+ <=> 3-Phospho-D-glyceroyl phosphate + NADPH + H+ (R01063, EC 1.2.1.59). Catalysed by glyceraldehyde-3-phosphate dehydrogenase (NAD(P)+) (phosphorylating): K2F26_13640.
(3) 3-Phospho-D-glyceroyl phosphate <=> 3-Phospho-D-glycerate. ATP + 3-Phospho-D-glycerate <=> ADP + 3-Phospho-D-glyceroyl phosphate (R01512, EC 2.7.2.3). Catalysed by phosphoglycerate kinase: K2F26_23585.
(4) 3-Phospho-D-glycerate <=> 2-Phospho-D-glycerate. 2-Phospho-D-glycerate <=> 3-Phospho-D-glycerate (R01518, EC 5.4.2.12). Catalysed by 2,3-bisphosphoglycerate-independent phosphoglycerate mutase: gpmI (K2F26_07765).
(5) 2-Phospho-D-glycerate <=> Phosphoenolpyruvate. 2-Phospho-D-glycerate <=> Phosphoenolpyruvate + H2O (R00658, EC 4.2.1.11). Catalysed by enolase 1/2/3: eno (K2F26_18510).
(6) Phosphoenolpyruvate => Pyruvate. ATP + Pyruvate <=> ADP + Phosphoenolpyruvate (R00200, EC 2.7.1.40). Catalysed by pyruvate kinase: pyk (K2F26_08825), pyk (K2F26_14530).

[Tryptophan biosynthesis, chorismate => tryptophan (module M00023, complete in this genome)]
(1) Chorismate => Anthranilate. Chorismate + Ammonia <=> Anthranilate + Pyruvate + H2O (R00985, EC 4.1.3.27). Catalysed by anthranilate synthase component I: trpE (K2F26_07355); anthranilate synthase component II: K2F26_03320. Alternatively: Chorismate + L-Glutamine <=> Anthranilate + Pyruvate + L-Glutamate (R00986, EC 4.1.3.27). Catalysed by anthranilate synthase component I: trpE; anthranilate synthase component II: K2F26_03320.
(2) Anthranilate => N-(5-Phospho-D-ribosyl)anthranilate. N-(5-Phospho-D-ribosyl)anthranilate + Diphosphate <=> Anthranilate + 5-Phospho-alpha-D-ribose 1-diphosphate (R01073, EC 2.4.2.18). Catalysed by anthranilate phosphoribosyltransferase: trpD (K2F26_16935).
(3) N-(5-Phospho-D-ribosyl)anthranilate <=> 1-(2-Carboxyphenylamino)-1-deoxy-D-ribulose 5-phosphate (R03509, EC 5.3.1.24). Catalysed by phosphoribosylanthranilate isomerase: K2F26_22910.
(4) 1-(2-Carboxyphenylamino)-1-deoxy-D-ribulose 5-phosphate => Indoleglycerol phosphate. 1-(2-Carboxyphenylamino)-1-deoxy-D-ribulose 5-phosphate <=> Indoleglycerol phosphate + CO2 + H2O (R03508, EC 4.1.1.48). Catalysed by indole-3-glycerol phosphate synthase: trpC (K2F26_03490), trpC (K2F26_18075).
(5) Indoleglycerol phosphate => L-Tryptophan. L-Serine + Indoleglycerol phosphate <=> L-Tryptophan + D-Glyceraldehyde 3-phosphate + H2O (R02722, EC 4.2.1.20). Catalysed by tryptophan synthase alpha chain: trpA (K2F26_11190); tryptophan synthase beta chain: trpB (K2F26_22495).

[Threonine biosynthesis, aspartate => homoserine => threonine (module M00018, complete in this genome)]
(1) L-Aspartate => 4-Phospho-L-aspartate. Reaction R00480 (K2F26_00565), as in step 1 of module M00527.
(2) 4-Phospho-L-aspartate => L-Aspartate 4-semialdehyde. Reaction R02291 (K2F26_21755), as in step 2 of module M00527.
(3) L-Aspartate 4-semialdehyde => L-Homoserine. L-Homoserine + NAD+ <=> L-Aspartate 4-semialdehyde + NADH + H+ (R01773, EC 1.1.1.3). Catalysed by homoserine dehydrogenase: K2F26_20460. Alternatively: L-Homoserine + NADP+ <=> L-Aspartate 4-semialdehyde + NADPH + H+ (R01775, EC 1.1.1.3). Catalysed by homoserine dehydrogenase: K2F26_20460.
(4) L-Homoserine => O-Phospho-L-homoserine. ATP + L-Homoserine <=> ADP + O-Phospho-L-homoserine (R01771, EC 2.7.1.39). Catalysed by homoserine kinase: thrB (K2F26_07250).
(5) O-Phospho-L-homoserine => L-Threonine. O-Phospho-L-homoserine + H2O <=> L-Threonine + Orthophosphate (R01466, EC 4.2.3.1). Catalysed by threonine synthase: thrC (K2F26_04070), thrC (K2F26_04690).

[Ornithine biosynthesis, glutamate => ornithine (module M00028, complete in this genome)]
(1) L-Glutamate => N-Acetyl-L-glutamate. Acetyl-CoA + L-Glutamate <=> CoA + N-Acetyl-L-glutamate (R00259, EC 2.3.1.1). Catalysed by glutamate N-acetyltransferase / amino-acid N-acetyltransferase: argJ (K2F26_19245).
(2) N-Acetyl-L-glutamate => N-Acetyl-L-glutamate 5-phosphate. ATP + N-Acetyl-L-glutamate <=> ADP + N-Acetyl-L-glutamate 5-phosphate (R02649, EC 2.7.2.8). Catalysed by acetylglutamate kinase: argB (K2F26_22050).
(3) N-Acetyl-L-glutamate 5-phosphate => N-Acetyl-L-glutamate 5-semialdehyde. N-Acetyl-L-glutamate 5-semialdehyde + Orthophosphate + NADP+ <=> N-Acetyl-L-glutamate 5-phosphate + NADPH + H+ (R03443, EC 1.2.1.38). Catalysed by N-acetyl-gamma-glutamyl-phosphate reductase: argC (K2F26_18495).
(4) N-Acetyl-L-glutamate 5-semialdehyde => N-Acetylornithine. N-Acetylornithine + 2-Oxoglutarate <=> N-Acetyl-L-glutamate 5-semialdehyde + L-Glutamate (R02283, EC 2.6.1.11). Catalysed by acetylornithine/N-succinyldiaminopimelate aminotransferase: K2F26_02430.
(5) N-Acetylornithine => L-Ornithine. N-Acetylornithine + L-Glutamate <=> L-Ornithine + N-Acetyl-L-glutamate (R02282, EC 2.3.1.35). Catalysed by glutamate N-acetyltransferase / amino-acid N-acetyltransferase: argJ.

[Pentose phosphate pathway, non-oxidative phase, fructose-6P => ribose-5P (module M00007, complete in this genome)]
(1) D-Fructose 6-phosphate + D-Glyceraldehyde 3-phosphate <=> D-Erythrose 4-phosphate + D-Xylulose 5-phosphate (R01067, EC 2.2.1.1). Catalysed by transketolase: tkt (K2F26_02615).
(2) D-Erythrose 4-phosphate + D-Fructose 6-phosphate <=> Sedoheptulose 7-phosphate + D-Glyceraldehyde 3-phosphate. Sedoheptulose 7-phosphate + D-Glyceraldehyde 3-phosphate <=> D-Erythrose 4-phosphate + D-Fructose 6-phosphate (R08575, EC 2.2.1.2). Catalysed by transaldolase: K2F26_08830, tal (K2F26_16425).
(3) Sedoheptulose 7-phosphate + D-Glyceraldehyde 3-phosphate <=> D-Ribose 5-phosphate + D-Xylulose 5-phosphate (R01641, EC 2.2.1.1). Catalysed by transketolase: tkt.
(4) D-Xylulose 5-phosphate <=> D-Ribulose 5-phosphate. D-Ribulose 5-phosphate <=> D-Xylulose 5-phosphate (R01529, EC 5.1.3.1). Catalysed by ribulose-phosphate 3-epimerase: rpe (K2F26_23740).
(5) D-Ribulose 5-phosphate <=> D-Ribose 5-phosphate. D-Ribose 5-phosphate <=> D-Ribulose 5-phosphate (R01056, EC 5.3.1.6). Catalysed by ribose 5-phosphate isomerase A: rpiA (K2F26_12530).

[Citrate cycle, first carbon oxidation, oxaloacetate => 2-oxoglutarate (module M00010, complete in this genome)]
(1) Oxaloacetate + Acetyl-CoA => Citrate. Citrate + CoA <=> Acetyl-CoA + H2O + Oxaloacetate (R00351, EC 2.3.3.1). Catalysed by citrate synthase: K2F26_01860.
(2) Citrate => Isocitrate. Citrate <=> cis-Aconitate + H2O (R01325, EC 4.2.1.3). Catalysed by aconitate hydratase 2 / 2-methylisocitrate dehydratase: acnB (K2F26_00475). Then: Isocitrate <=> cis-Aconitate + H2O (R01900, EC 4.2.1.3). Catalysed by aconitate hydratase 2 / 2-methylisocitrate dehydratase: acnB. Alternatively: Citrate <=> Isocitrate (R01324, EC 4.2.1.3). Catalysed by aconitate hydratase 2 / 2-methylisocitrate dehydratase: acnB.
(3) Isocitrate => 2-Oxoglutarate. Isocitrate + NADP+ <=> Oxalosuccinate + NADPH + H+ (R01899, EC 1.1.1.42). Catalysed by isocitrate dehydrogenase: K2F26_04410. Then: Oxalosuccinate <=> 2-Oxoglutarate + CO2 (R00268, EC 1.1.1.42). Catalysed by isocitrate dehydrogenase: K2F26_04410. Alternatively: Isocitrate + NADP+ <=> 2-Oxoglutarate + CO2 + NADPH + H+ (R00267, EC 1.1.1.42). Catalysed by isocitrate dehydrogenase: K2F26_04410.

[Proline biosynthesis, glutamate => proline (module M00015, complete in this genome)]
(1) L-Glutamate => L-Glutamyl 5-phosphate. ATP + L-Glutamate <=> ADP + L-Glutamyl 5-phosphate (R00239, EC 2.7.2.11). Catalysed by glutamate 5-kinase: proB (K2F26_09705).
(2) L-Glutamyl 5-phosphate => L-Glutamate 5-semialdehyde. L-Glutamate 5-semialdehyde + Orthophosphate + NADP+ <=> L-Glutamyl 5-phosphate + NADPH + H+ (R03313, EC 1.2.1.41). Catalysed by glutamate-5-semialdehyde dehydrogenase: K2F26_06460, K2F26_19755.
(3) L-Glutamate 5-semialdehyde => (S)-1-Pyrroline-5-carboxylate. L-Glutamate 5-semialdehyde <=> (S)-1-Pyrroline-5-carboxylate + H2O (R03314). Non-enzymatic.
(4) (S)-1-Pyrroline-5-carboxylate => L-Proline. L-Proline + NADP+ <=> (S)-1-Pyrroline-5-carboxylate + NADPH + H+ (R01251, EC 1.5.1.2). Catalysed by pyrroline-5-carboxylate reductase: proC (K2F26_00190), proC (K2F26_01250).

[Arginine biosynthesis, ornithine => arginine (module M00844, complete in this genome)]
(1) Carbamoyl phosphate + L-Ornithine => L-Citrulline. Carbamoyl phosphate + L-Ornithine <=> Orthophosphate + L-Citrulline (R01398, EC 2.1.3.3). Catalysed by ornithine carbamoyltransferase: argF (K2F26_14210).
(2) L-Citrulline + L-Aspartate => N-(L-Arginino)succinate. ATP + L-Citrulline + L-Aspartate <=> AMP + Diphosphate + N-(L-Arginino)succinate (R01954, EC 6.3.4.5). Catalysed by argininosuccinate synthase: K2F26_13190.
(3) N-(L-Arginino)succinate => L-Arginine + Fumarate. N-(L-Arginino)succinate <=> Fumarate + L-Arginine (R01086, EC 4.3.2.1). Catalysed by argininosuccinate lyase: argH (K2F26_18835).

[Cysteine biosynthesis, serine => cysteine (module M00021, complete in this genome)]
(1) L-Serine => O-Acetyl-L-serine. L-Serine + Acetyl-CoA <=> O-Acetyl-L-serine + CoA (R00586, EC 2.3.1.30). Catalysed by serine O-acetyltransferase: cysE (K2F26_15465), cysE (K2F26_20840).
(2) O-Acetyl-L-serine + Hydrogen sulfide => L-Cysteine. O-Acetyl-L-serine + Hydrogen sulfide <=> L-Cysteine + Acetate (R00897, EC 2.5.1.47). Catalysed by cysteine synthase: cysK (K2F26_03950), K2F26_08365, cysK (K2F26_09460), K2F26_10535.

[Valine/isoleucine biosynthesis, pyruvate => valine / 2-oxobutanoate => isoleucine (module M00019, partly present)]
(1) Pyruvate => (S)-2-Acetolactate. (S)-2-Acetolactate + CO2 <=> 2 Pyruvate (R00226, EC 2.2.1.6). Catalysed by acetolactate synthase I/II/III large subunit: K2F26_12370, ilvB (K2F26_17030); acetolactate synthase I/III small subunit: ilvN (K2F26_16525).
(2) (S)-2-Acetolactate <=> 3-Hydroxy-3-methyl-2-oxobutanoic acid (R05071, EC 1.1.1.86). Catalysed by ketol-acid reductoisomerase: ilvC (K2F26_23855).
(3) 3-Hydroxy-3-methyl-2-oxobutanoic acid => (R)-2,3-Dihydroxy-3-methylbutanoate. (R)-2,3-Dihydroxy-3-methylbutanoate + NADP+ <=> 3-Hydroxy-3-methyl-2-oxobutanoic acid + NADPH + H+ (R04440, EC 1.1.1.86). Catalysed by ketol-acid reductoisomerase: ilvC.
- Alternative to steps 2-3: (S)-2-Acetolactate => (R)-2,3-Dihydroxy-3-methylbutanoate. (R)-2,3-Dihydroxy-3-methylbutanoate + NADP+ <=> (S)-2-Acetolactate + NADPH + H+ (R04439, EC 1.1.1.86). Catalysed by ketol-acid reductoisomerase: ilvC.
(4) (R)-2,3-Dihydroxy-3-methylbutanoate => 3-Methyl-2-oxobutanoic acid. (R)-2,3-Dihydroxy-3-methylbutanoate <=> 3-Methyl-2-oxobutanoic acid + H2O (R04441, EC 4.2.1.9). Catalysed by dihydroxy-acid dehydratase: ilvD (K2F26_14590).
(5) 3-Methyl-2-oxobutanoic acid <=> L-Valine. Reaction R01214.
(6) New starting compound: 2-Oxobutanoate => (S)-2-Aceto-2-hydroxybutanoate. Pyruvate + 2-Oxobutanoate <=> (S)-2-Aceto-2-hydroxybutanoate + CO2 (R08648, EC 2.2.1.6). Catalysed by acetolactate synthase I/II/III large subunit: K2F26_12370, ilvB; acetolactate synthase I/III small subunit: ilvN.
(7) (S)-2-Aceto-2-hydroxybutanoate <=> (R)-3-Hydroxy-3-methyl-2-oxopentanoate (R05069, EC 1.1.1.86). Catalysed by ketol-acid reductoisomerase: ilvC.
(8) (R)-3-Hydroxy-3-methyl-2-oxopentanoate => (R)-2,3-Dihydroxy-3-methylpentanoate. (R)-2,3-Dihydroxy-3-methylpentanoate + NADP+ <=> (R)-3-Hydroxy-3-methyl-2-oxopentanoate + NADPH + H+ (R05068, EC 1.1.1.86). Catalysed by ketol-acid reductoisomerase: ilvC.
(9) (R)-2,3-Dihydroxy-3-methylpentanoate => (S)-3-Methyl-2-oxopentanoic acid. (R)-2,3-Dihydroxy-3-methylpentanoate <=> (S)-3-Methyl-2-oxopentanoic acid + H2O (R05070, EC 4.2.1.9). Catalysed by dihydroxy-acid dehydratase: ilvD.
(10) (S)-3-Methyl-2-oxopentanoic acid <=> L-Isoleucine. Reaction R02199.

[Histidine biosynthesis, PRPP => histidine (module M00026, partly present)]
(1) 5-Phospho-alpha-D-ribose 1-diphosphate => 1-(5-Phospho-D-ribosyl)-ATP. 1-(5-Phospho-D-ribosyl)-ATP + Diphosphate <=> ATP + 5-Phospho-alpha-D-ribose 1-diphosphate (R01071, EC 2.4.2.17). Catalysed by ATP phosphoribosyltransferase: hisG (K2F26_00345).
(2) 1-(5-Phospho-D-ribosyl)-ATP => Phosphoribosyl-AMP. 1-(5-Phospho-D-ribosyl)-ATP + H2O <=> Phosphoribosyl-AMP + Diphosphate (R04035, EC 3.6.1.31). Catalysed by phosphoribosyl-AMP cyclohydrolase / phosphoribosyl-ATP pyrophosphohydrolase: K2F26_03680.
(3) Phosphoribosyl-AMP => 5-(5-Phospho-D-ribosylaminoformimino)-1-(5-phosphoribosyl)-imidazole-4-carboxamide. Phosphoribosyl-AMP + H2O <=> 5-(5-Phospho-D-ribosylaminoformimino)-1-(5-phosphoribosyl)-imidazole-4-carboxamide (R04037, EC 3.5.4.19). Catalysed by phosphoribosyl-AMP cyclohydrolase: hisI (K2F26_11590); phosphoribosyl-AMP cyclohydrolase / phosphoribosyl-ATP pyrophosphohydrolase: K2F26_03680.
(4) 5-(5-Phospho-D-ribosylaminoformimino)-1-(5-phosphoribosyl)-imidazole-4-carboxamide <=> N-(5'-Phospho-D-1'-ribulosylformimino)-5-amino-1-(5''-phospho-D-ribosyl)-4-imidazolecarboxamide (R04640, EC 5.3.1.16). Catalysed by phosphoribosylformimino-5-aminoimidazole carboxamide ribotide isomerase: hisA (K2F26_08685).
(5) N-(5'-Phospho-D-1'-ribulosylformimino)-5-amino-1-(5''-phospho-D-ribosyl)-4-imidazolecarboxamide => D-erythro-1-(Imidazol-4-yl)glycerol 3-phosphate. N-(5'-Phospho-D-1'-ribulosylformimino)-5-amino-1-(5''-phospho-D-ribosyl)-4-imidazolecarboxamide + L-Glutamine <=> D-erythro-1-(Imidazol-4-yl)glycerol 3-phosphate + 1-(5'-Phosphoribosyl)-5-amino-4-imidazolecarboxamide + L-Glutamate (R04558, EC 4.3.2.10). Catalysed by imidazole glycerol-phosphate synthase subunit HisF: hisF (K2F26_09295), K2F26_13055; imidazole glycerol-phosphate synthase subunit HisH: hisH (K2F26_09975), hisH (K2F26_13050).
(6) D-erythro-1-(Imidazol-4-yl)glycerol 3-phosphate => 3-(Imidazol-4-yl)-2-oxopropyl phosphate. D-erythro-1-(Imidazol-4-yl)glycerol 3-phosphate <=> 3-(Imidazol-4-yl)-2-oxopropyl phosphate + H2O (R03457, EC 4.2.1.19). Catalysed by imidazoleglycerol-phosphate dehydratase: hisB (K2F26_18650).
(7) 3-(Imidazol-4-yl)-2-oxopropyl phosphate => L-Histidinol phosphate. L-Histidinol phosphate + 2-Oxoglutarate <=> 3-(Imidazol-4-yl)-2-oxopropyl phosphate + L-Glutamate (R03243, EC 2.6.1.9). Catalysed by histidinol-phosphate aminotransferase: K2F26_06755.
(8) L-Histidinol phosphate => L-Histidinol. Reaction R03013.
(9) L-Histidinol => L-Histidinal. L-Histidinol + NAD+ <=> L-Histidinal + NADH + H+ (R03012, EC 1.1.1.23). Catalysed by histidinol dehydrogenase: hisD (K2F26_18730).
(10) L-Histidinal => L-Histidine. L-Histidinal + H2O + NAD+ <=> L-Histidine + NADH + H+ (R01163, EC 1.1.1.23). Catalysed by histidinol dehydrogenase: hisD.

[Methionine biosynthesis, aspartate => homoserine => methionine (module M00017, partly present)]
(1) L-Aspartate => 4-Phospho-L-aspartate. Reaction R00480 (K2F26_00565), as in step 1 of module M00527.
(2) 4-Phospho-L-aspartate => L-Aspartate 4-semialdehyde. Reaction R02291 (K2F26_21755), as in step 2 of module M00527.
(3) L-Aspartate 4-semialdehyde => L-Homoserine. Reaction R01773 (K2F26_20460), as in step 3 of module M00018. Alternatively: Reaction R01775 (K2F26_20460), as in step 3 of module M00018.
(4) L-Homoserine => O-Succinyl-L-homoserine. Succinyl-CoA + L-Homoserine <=> CoA + O-Succinyl-L-homoserine (R01777, EC 2.3.1.46). Catalysed by homoserine O-acetyltransferase/O-succinyltransferase: metX (K2F26_06225).
(5) O-Succinyl-L-homoserine => L-Cystathionine. Reaction R03260.
(6) From the product of step 3: L-Homoserine => O-Phospho-L-homoserine. Reaction R01771 (thrB), as in step 4 of module M00018.
(7) O-Phospho-L-homoserine => L-Cystathionine. Reaction R13363.
(8) L-Cystathionine => L-Homocysteine. Reaction R01286.
(9) L-Homocysteine => L-Methionine. 5-Methyltetrahydrofolate + L-Homocysteine <=> Tetrahydrofolate + L-Methionine (R00946, EC 2.1.1.13). Catalysed by 5-methyltetrahydrofolate--homocysteine methyltransferase: metH (K2F26_18460).

[Shikimate pathway, phosphoenolpyruvate + erythrose-4P => chorismate (module M00022, partly present)]
(1) Phosphoenolpyruvate + D-Erythrose 4-phosphate => 2-Dehydro-3-deoxy-D-arabino-heptonate 7-phosphate. Phosphoenolpyruvate + D-Erythrose 4-phosphate + H2O <=> 2-Dehydro-3-deoxy-D-arabino-heptonate 7-phosphate + Orthophosphate (R01826, EC 2.5.1.54). Catalysed by 3-deoxy-7-phosphoheptulonate synthase: K2F26_14835; 3-deoxy-7-phosphoheptulonate synthase: aroF (K2F26_05685).
(2) 2-Dehydro-3-deoxy-D-arabino-heptonate 7-phosphate => 3-Dehydroquinate. 2-Dehydro-3-deoxy-D-arabino-heptonate 7-phosphate <=> 3-Dehydroquinate + Orthophosphate (R03083, EC 4.2.3.4). Catalysed by 3-dehydroquinate synthase: aroB (K2F26_03555).
(3) 3-Dehydroquinate => 3-Dehydroshikimate. 3-Dehydroquinate <=> 3-Dehydroshikimate + H2O (R03084, EC 4.2.1.10). Catalysed by 3-dehydroquinate dehydratase II: aroQ (K2F26_21830).
(4) 3-Dehydroshikimate => Shikimate. Reaction R02413.
(5) Shikimate => Shikimate 3-phosphate. ATP + Shikimate <=> ADP + Shikimate 3-phosphate (R02412, EC 2.7.1.71). Catalysed by shikimate kinase: K2F26_22055.
(6) Shikimate 3-phosphate => 5-O-(1-Carboxyvinyl)-3-phosphoshikimate. Phosphoenolpyruvate + Shikimate 3-phosphate <=> Orthophosphate + 5-O-(1-Carboxyvinyl)-3-phosphoshikimate (R03460, EC 2.5.1.19). Catalysed by 3-phosphoshikimate 1-carboxyvinyltransferase: aroA (K2F26_00770).
(7) 5-O-(1-Carboxyvinyl)-3-phosphoshikimate => Chorismate. 5-O-(1-Carboxyvinyl)-3-phosphoshikimate <=> Chorismate + Orthophosphate (R01714, EC 4.2.3.5). Catalysed by chorismate synthase: aroC (K2F26_12680).

[Phenylalanine biosynthesis, chorismate => phenylpyruvate => phenylalanine (module M00024, partly present)]
(1) Chorismate <=> Prephenate (R01715, EC 5.4.99.5). Catalysed by chorismate mutase: aroH (K2F26_09190).
(2) Prephenate => Phenylpyruvate. Prephenate <=> Phenylpyruvate + H2O + CO2 (R01373, EC 4.2.1.51). Catalysed by prephenate dehydratase: pheA (K2F26_08460).
(3) Phenylpyruvate => L-Phenylalanine. L-Phenylalanine + 2-Oxoglutarate <=> Phenylpyruvate + L-Glutamate (R00694, EC 2.6.1.1, 2.6.1.9). Catalysed by aspartate aminotransferase: K2F26_03750; histidinol-phosphate aminotransferase: K2F26_06755.

[Isoleucine biosynthesis, pyruvate => 2-oxobutanoate (module M00535, partly present)]
(1) Pyruvate => (R)-2-Methylmalate. Reaction R07399.
(2) (R)-2-Methylmalate => 2-Methylmaleate. (R)-2-Methylmalate <=> 2-Methylmaleate + H2O (R03896, EC 4.2.1.35). Catalysed by 3-isopropylmalate/(R)-2-methylmalate dehydratase large subunit: leuC (K2F26_17375); 3-isopropylmalate/(R)-2-methylmalate dehydratase small subunit: leuD (K2F26_17370).
(3) 2-Methylmaleate => D-erythro-3-Methylmalate. 2-Methylmaleate + H2O <=> D-erythro-3-Methylmalate (R03898, EC 4.2.1.35). Catalysed by 3-isopropylmalate/(R)-2-methylmalate dehydratase large subunit: leuC; 3-isopropylmalate/(R)-2-methylmalate dehydratase small subunit: leuD.
(4) D-erythro-3-Methylmalate => 2-Oxobutanoate. 2-Oxobutanoate + CO2 + NADH + H+ <=> D-erythro-3-Methylmalate + NAD+ (R00994, EC 1.1.1.85). Catalysed by 3-isopropylmalate dehydrogenase: leuB (K2F26_21590).

[Formaldehyde assimilation, ribulose monophosphate pathway (module M00345, partly present)]
(1) D-Ribulose 5-phosphate + Formaldehyde <=> D-arabino-Hex-3-ulose 6-phosphate. Reaction R05338.
(2) D-arabino-Hex-3-ulose 6-phosphate <=> D-Fructose 6-phosphate. Reaction R05339.
(3) D-Fructose 6-phosphate <=> D-Fructose 1,6-bisphosphate. ATP + D-Fructose 6-phosphate <=> ADP + D-Fructose 1,6-bisphosphate (R00756, EC 2.7.1.11). Catalysed by ATP-dependent phosphofructokinase / diphosphate-dependent phosphofructokinase: K2F26_13315.
(4) D-Fructose 1,6-bisphosphate <=> D-Glyceraldehyde 3-phosphate. D-Fructose 1,6-bisphosphate <=> Glycerone phosphate + D-Glyceraldehyde 3-phosphate (R01068, EC 4.1.2.13). Catalysed by fructose-bisphosphate aldolase, class II: fba (K2F26_06960); fructose-bisphosphate aldolase, class I: K2F26_19370.

[Further reactions]
- N-Succinyl-2-L-amino-6-oxoheptanedioate => N-Succinyl-LL-2,6-diaminoheptanedioate. N-Succinyl-LL-2,6-diaminoheptanedioate + 2-Oxoglutarate <=> N-Succinyl-2-L-amino-6-oxoheptanedioate + L-Glutamate (R04475, EC 2.6.1.17). Catalysed by acetylornithine/N-succinyldiaminopimelate aminotransferase: K2F26_02430.
- L-Threonine => 2-Oxobutanoate. L-Threonine <=> 2-Oxobutanoate + Ammonia (R00996, EC 4.3.1.19). Catalysed by threonine dehydratase: ilvA (K2F26_11980).
- L-Methionine => S-Adenosyl-L-methionine. Orthophosphate + Diphosphate + S-Adenosyl-L-methionine <=> ATP + L-Methionine + H2O (R00177, EC 2.5.1.6). Catalysed by S-adenosylmethionine synthetase: metK (K2F26_20475), metK (K2F26_22365).
- 3-Phospho-D-glycerate <=> 3-Phosphonooxypyruvate. 3-Phospho-D-glycerate + NAD+ <=> 3-Phosphonooxypyruvate + NADH + H+ (R01513, EC 1.1.1.95). Catalysed by D-3-phosphoglycerate dehydrogenase / 2-oxoglutarate reductase: serA (K2F26_11715).
- 3-(4-Hydroxyphenyl)pyruvate => L-Tyrosine. L-Tyrosine + 2-Oxoglutarate <=> 3-(4-Hydroxyphenyl)pyruvate + L-Glutamate (R00734, EC 2.6.1.1, 2.6.1.9). Catalysed by aspartate aminotransferase: K2F26_03750; histidinol-phosphate aminotransferase: K2F26_06755.
- L-Arogenate => L-Phenylalanine. L-Arogenate <=> L-Phenylalanine + H2O + CO2 (R00691, EC 4.2.1.51). Catalysed by prephenate dehydratase: pheA.
- D-Ribose 5-phosphate => 5-Phospho-alpha-D-ribose 1-diphosphate. ATP + D-Ribose 5-phosphate <=> AMP + 5-Phospho-alpha-D-ribose 1-diphosphate (R01049, EC 2.7.6.1). Catalysed by ribose-phosphate pyrophosphokinase: K2F26_12405.
- 3-Methyl-2-oxobutanoic acid => alpha-Isopropylmalate. alpha-Isopropylmalate + CoA <=> Acetyl-CoA + 3-Methyl-2-oxobutanoic acid + H2O (R01213, EC 2.3.3.13). Catalysed by 2-isopropylmalate synthase: K2F26_05815, cimA (K2F26_15390).
- alpha-Isopropylmalate => (2R,3S)-3-Isopropylmalate. (2R,3S)-3-Isopropylmalate <=> alpha-Isopropylmalate (R10170, EC 4.2.1.33). Catalysed by 3-isopropylmalate/(R)-2-methylmalate dehydratase large subunit: leuC; 3-isopropylmalate/(R)-2-methylmalate dehydratase small subunit: leuD.
- (2R,3S)-3-Isopropylmalate => 4-Methyl-2-oxopentanoate. (2R,3S)-3-Isopropylmalate + NAD+ <=> 4-Methyl-2-oxopentanoate + CO2 + NADH + H+ (R10052, EC 1.1.1.85). Catalysed by 3-isopropylmalate dehydrogenase: leuB.
- L-Aspartate <=> Oxaloacetate. L-Aspartate + 2-Oxoglutarate <=> Oxaloacetate + L-Glutamate (R00355, EC 2.6.1.1). Catalysed by aspartate aminotransferase: K2F26_03750.
- L-Aspartate => L-Asparagine. ATP + L-Aspartate + L-Glutamine + H2O <=> AMP + Diphosphate + L-Asparagine + L-Glutamate (R00578, EC 6.3.5.4). Catalysed by asparagine synthase (glutamine-hydrolysing): K2F26_23415, K2F26_23445.
- L-Glutamate => L-Glutamine. ATP + L-Glutamate + Ammonia <=> ADP + Orthophosphate + L-Glutamine (R00253, EC 6.3.1.2). Catalysed by glutamine synthetase: glnA (K2F26_22720).
- L-Threonine <=> Glycine. L-Threonine <=> Glycine + Acetaldehyde (R00751, EC 4.1.2.48). Catalysed by threonine aldolase: gntG (K2F26_16485).
- Glycine <=> L-Serine. 5,10-Methylenetetrahydrofolate + Glycine + H2O <=> Tetrahydrofolate + L-Serine (R00945, EC 2.1.2.1). Catalysed by glycine hydroxymethyltransferase: K2F26_13150.
- L-Serine => Pyruvate. L-Serine <=> Pyruvate + Ammonia (R00220, EC 4.3.1.19). Catalysed by threonine dehydratase: ilvA.
- (S)-1-Pyrroline-5-carboxylate => L-Proline. L-Proline + NAD+ <=> (S)-1-Pyrroline-5-carboxylate + NADH + H+ (R01248, EC 1.5.1.2). Catalysed by pyrroline-5-carboxylate reductase: proC.
- O-Phospho-L-serine => L-Cysteine. O-Phospho-L-serine + Hydrogen sulfide <=> L-Cysteine + Orthophosphate (R07274, EC 2.5.1.47). Catalysed by cysteine synthase: cysK, K2F26_08365, K2F26_10535.
- L-Histidinol => L-Histidine. L-Histidinol + 2 NAD+ + H2O <=> L-Histidine + 2 NADH + 2 H+ (R01158, EC 1.1.1.23). Catalysed by histidinol dehydrogenase: hisD.

[Modules complete in this genome]
- Lysine biosynthesis, DAP aminotransferase pathway, aspartate => lysine (M00527)
- Cysteine biosynthesis, serine => cysteine (M00021)
- Tryptophan biosynthesis, chorismate => tryptophan (M00023)
- Ornithine biosynthesis, glutamate => ornithine (M00028)
- Citrate cycle, first carbon oxidation, oxaloacetate => 2-oxoglutarate (M00010)
- Glycolysis, core module involving three-carbon compounds (M00002)
- PRPP biosynthesis, ribose-5P => PRPP (M00005)
- Pentose phosphate pathway, non-oxidative phase, fructose-6P => ribose-5P (M00007)
- Proline biosynthesis, glutamate => proline (M00015)
- Threonine biosynthesis, aspartate => homoserine => threonine (M00018)
- Leucine biosynthesis, 2-oxoisovalerate => 2-oxoisocaproate (M00432)
- Arginine biosynthesis, ornithine => arginine (M00844)
